Pyrimidine metabolism in Bacillus subtilis BEST7613
Subsystem of Path2Models BMID000000142671, a genome-scale metabolic model of Bacillus subtilis BEST7613. It holds 70 reactions and 88 genes.
The model assigns no subsystems; reactions are grouped by the KEGG pathway of their KEGG reaction, so a group may be only a fragment of its pathway. Arrows are two-way because the pipeline did not curate directions.

- UDP + ADP <=> ATP + UMP(2-) in the intracellular. ATP:UMP phosphotransferase (EC 2.7.4.14, 2.7.4.22, 2.7.4.25, 2.7.4.4), encoded by BEST7613_3367 or BEST7613_5781 or BEST7613_2985 or BEST7613_3841.
- uracil + 5-phosphoribosyl diphosphate <=> diphosphate(3-) + UMP(2-) in the intracellular. UMP:diphosphate phospho-alpha-D-ribosyltransferase (EC 2.4.2.9), encoded by BEST7613_1543 or BEST7613_3263 or BEST7613_5071 or BEST7613_6841.
- orotate + 5-phosphoribosyl diphosphate <=> diphosphate(3-) + orotidine 5'-phosphate(3-) in the intracellular. Orotidine-5'-phosphate:diphosphate phospho-alpha-D-ribosyl-transferase (EC 2.4.2.10), encoded by BEST7613_3272 or BEST7613_5651.
- H(+) + orotidine 5'-phosphate(3-) <=> CO(2) + UMP(2-) in the intracellular. orotidine-5'-phosphate carboxy-lyase (UMP-forming) (EC 4.1.1.23), encoded by BEST7613_2634 or BEST7613_3271.
- H(+) + ADP + UMP(2-) <=> uridine + ATP in the intracellular. ATP:uridine 5'-phosphotransferase (EC 2.7.1.48), encoded by BEST7613_4233.
- 2 H(+) + UDP + UMP(2-) <=> UTP (3-) + uridine in the intracellular. UTP:uridine 5'-phosphotransferase (EC 2.7.1.48), encoded by BEST7613_4233.
- H(+) + uridine + GTP <=> H(+) + GDP(2-) + UMP(2-) in the intracellular. GTP:uridine 5'-phosphotransferase (EC 2.7.1.48), encoded by BEST7613_4233.
- H(+) + cytidine + GTP <=> H(+) + GDP(2-) + CMP in the intracellular. GTP:cytidine 5'-phosphotransferase (EC 2.7.1.-, 2.7.1.48), encoded by BEST7613_4233.
- 2 H(+) + UMP(2-) + IDP <=> uridine + ITP(3-) in the intracellular. ITP:uridine 5'-phosphotransferase (EC 2.7.1.48), encoded by BEST7613_4233.
- 2 H(+) + CMP + IDP <=> cytidine + ITP(3-) in the intracellular. ITP:cytidine 5'-phosphotransferase (EC 2.7.1.48), encoded by BEST7613_4233.
- H(+) + CMP + ADP <=> ATP + cytidine in the intracellular. ATP:cytidine 5'-phosphotransferase (EC 2.7.1.-, 2.7.1.48, 2.7.1.76), encoded by BEST7613_4233.
- 2 H(+) + UDP + CMP <=> UTP (3-) + cytidine in the intracellular. UTP:cytidine 5'-phosphotransferase (EC 2.7.1.48), encoded by BEST7613_4233.
- H(+) + CMP + dADP <=> dATP + cytidine in the intracellular. dATP:cytidine 5'-phosphotransferase (EC 2.7.1.48), encoded by BEST7613_4233.
- 2 H(+) + CMP + dGDP <=> cytidine + dGTP(3-) in the intracellular. dGTP:cytidine 5'-phosphotransferase (EC 2.7.1.48), encoded by BEST7613_4233.
- 2 H(+) + dTDP + CMP <=> cytidine + dTTP(3-) in the intracellular. dTTP:cytidine 5'-phosphotransferase (EC 2.7.1.48), encoded by BEST7613_4233.
- 2 H(+) + CMP + dCDP <=> cytidine + dCTP(3-) in the intracellular. dCTP:cytidine 5'-phosphotransferase (EC 2.7.1.48), encoded by BEST7613_4233.
- 2 H(+) + CMP + dUDP <=> cytidine + dUTP(3-) in the intracellular. dUTP:cytidine 5'-phosphotransferase (EC 2.7.1.48), encoded by BEST7613_4233.
- H2O + CMP <=> cytidine + phosphate in the intracellular. Cytidine-5'-monophosphate phosphohydrolase (EC 3.1.3.1, 3.1.3.2, 3.1.3.5), encoded by BEST7613_2279 or BEST7613_4366.
- H(+) + H2O + cytidine <=> NH4(+) + uridine in the intracellular. Cytidine aminohydrolase (EC 3.5.4.5), encoded by BEST7613_1612 or BEST7613_4085.
- H(+) + H2O + CTP(3-) <=> UTP (3-) + NH4(+) in the intracellular. CTP aminohydrolase (EC 3.5.4.13), encoded by BEST7613_2968.
- 2 H(+) + CTP(3-) + ADP + phosphate <=> UTP (3-) + NH4(+) + ATP in the intracellular. UTP:ammonia ligase (ADP-forming) (EC 6.3.4.2), encoded by BEST7613_6059 or BEST7613_6867.
- H(+) + H2O + dCTP(3-) <=> NH4(+) + dUTP(3-) in the intracellular. dCTP aminohydrolase (EC 3.5.4.13, 3.5.4.14), encoded by BEST7613_2968.
- 2 H(+) + dUDP + UMP(2-) <=> uridine + dUTP(3-) in the intracellular. dUTP:uridine 5'-phosphotransferase (EC 2.7.1.48), encoded by BEST7613_4233.
- H2O + dUTP(3-) <=> H(+) + diphosphate(3-) + dUMP in the intracellular. dUTP nucleotidohydrolase (EC 3.6.1.19, 3.6.1.23), encoded by BEST7613_3483 or BEST7613_1827 or BEST7613_5154 or BEST7613_5809.
- H(+) + (6R)-5,10-methylenetetrahydrofolate + dUMP + NADPH <=> dTMP + NADP(+) + (6S)-5,6,7,8-tetrahydrofolate in the intracellular. 5,10-methylenetetrahydrofolate,NADPH:dUMP C-methyltransferase (EC 2.1.1.148), encoded by BEST7613_1858.
- (6R)-5,10-methylenetetrahydrofolate + dUMP <=> dTMP + dihydrofolate(2-) in the intracellular. 5,10-Methylenetetrahydrofolate:dUMP C-methyltransferase (EC 2.1.1.45), encoded by BEST7613_3487 or BEST7613_3733.
- dTDP + ADP <=> dTMP + ATP in the intracellular. ATP:dTMP phosphotransferase (EC 2.7.4.12, 2.7.4.9), encoded by BEST7613_0028 or BEST7613_5630.
- H2O + dTMP <=> thymidine + phosphate in the intracellular. Thymidylate 5'-phosphohydrolase (EC 3.1.3.35, 3.1.3.5), encoded by BEST7613_2279 or BEST7613_4366.
- H(+) + dTMP + ADP <=> ATP + thymidine in the intracellular. ATP:thymidine 5'-phosphotransferase (EC 2.7.1.21), encoded by BEST7613_6858.
- H(+) + thioredoxin disulfide + NADPH <=> thioredoxin + NADP(+) in the intracellular. NADPH:oxidized-thioredoxin oxidoreductase (EC 1.6.4.5, 1.8.1.9), encoded by BEST7613_0326 or BEST7613_1332 or BEST7613_3848 or BEST7613_6349 or BEST7613_6624.
- thioredoxin + UDP <=> thioredoxin disulfide + H2O + dUDP in the intracellular. 2'-Deoxyuridine 5'-diphosphate:oxidized-thioredoxin 2'-oxidoreductase (EC 1.17.4.1), encoded by BEST7613_3454 or BEST7613_3455 or BEST7613_4341 or BEST7613_6020.
- H(+) + ATP + dUDP <=> dUTP(3-) + ADP in the intracellular. ATP:dUDP phosphotransferase (EC 2.7.4.6), encoded by BEST7613_3823 or BEST7613_5742.
- dUDP + ADP <=> dUMP + ATP in the intracellular. ATP:dUMP phosphotransferase (EC 2.7.4.14, 2.7.4.22, 2.7.4.25, 2.7.4.4, 2.7.4.9, 2.7.4.-), encoded by BEST7613_0028 or BEST7613_5630.
- H(+) + H2O + dCMP(2-) <=> NH4(+) + dUMP in the intracellular. dCMP aminohydrolase (EC 3.5.4.12, 3.5.4.14), encoded by BEST7613_4115.
- H(+) + dUMP + ADP <=> ATP + 2'-deoxyuridine in the intracellular. ATP:deoxyuridine 5'-phosphotransferase (EC 2.7.1.21, 2.7.1.76), encoded by BEST7613_6858.
- H(+) + H2O + 2'-deoxycytidine <=> NH4(+) + 2'-deoxyuridine in the intracellular. Deoxycytidine aminohydrolase (EC 3.5.4.14, 3.5.4.5), encoded by BEST7613_1612 or BEST7613_4085.
- 2'-deoxyuridine + phosphate <=> uracil + 2-deoxy-alpha-D-ribose 1-phosphate(2-) in the intracellular. deoxyuridine:orthophosphate 2-deoxy-D-ribosyltransferase (EC 2.4.2.1, 2.4.2.2, 2.4.2.23, 2.4.2.4), encoded by BEST7613_3697 or BEST7613_3901.
- thioredoxin + CDP <=> thioredoxin disulfide + H2O + dCDP in the intracellular. 2'-Deoxycytidine diphosphate:oxidized-thioredoxin 2'-oxidoreductase (EC 1.17.4.1), encoded by BEST7613_3454 or BEST7613_3455 or BEST7613_4341 or BEST7613_6020.
- 2 H(+) + dCDP + UMP(2-) <=> uridine + dCTP(3-) in the intracellular. dCTP:uridine 5'-phosphotransferase (EC 2.7.1.48), encoded by BEST7613_4233.
- H(+) + ATP + dCDP <=> dCTP(3-) + ADP in the intracellular. ATP:dCDP phosphotransferase (EC 2.7.4.6), encoded by BEST7613_3823 or BEST7613_5742.
- diphosphate(3-) + DNA <=> dCTP(3-) + DNA in the intracellular. Deoxycytidine triphosphate:DNA deoxynucleotidyltransferase (DNA-directed) (EC 2.7.7.7), encoded by BEST7613_0002 or BEST7613_0019 or BEST7613_0031 or BEST7613_1336 or BEST7613_1651 or BEST7613_2032 or BEST7613_2353 or BEST7613_3374 or BEST7613_4112 or BEST7613_4723 or BEST7613_4985 or BEST7613_5226 or BEST7613_5240 or BEST7613_5858.
- diphosphate(3-) + DNA <=> dTTP(3-) + DNA in the intracellular. deoxythymidine triphosphate:DNA deoxynucleotidyltransferase (DNA-directed) (EC 2.7.7.7), encoded by BEST7613_0002 or BEST7613_0019 or BEST7613_0031 or BEST7613_1336 or BEST7613_1651 or BEST7613_2032 or BEST7613_2353 or BEST7613_3374 or BEST7613_4112 or BEST7613_4723 or BEST7613_4985 or BEST7613_5226 or BEST7613_5240 or BEST7613_5858.
- 2 H(+) + dTDP + UMP(2-) <=> uridine + dTTP(3-) in the intracellular. dTTP:uridine 5'-phosphotransferase (EC 2.7.1.48), encoded by BEST7613_4233.
- H(+) + dTDP + ATP <=> dTTP(3-) + ADP in the intracellular. ATP:dTDP phosphotransferase (EC 2.7.4.6), encoded by BEST7613_3823 or BEST7613_5742.
- H(+) + dADP + UMP(2-) <=> dATP + uridine in the intracellular. dATP:uridine 5'-phosphotransferase (EC 2.7.1.48), encoded by BEST7613_4233.
- 2 H(+) + dGDP + UMP(2-) <=> uridine + dGTP(3-) in the intracellular. dGTP:uridine 5'-phosphotransferase (EC 2.7.1.48), encoded by BEST7613_4233.
- H2O + UMP(2-) <=> uridine + phosphate in the intracellular. Uridine 5'-monophosphate phosphohydrolase (EC 3.1.3.1, 3.1.3.2, 3.1.3.25, 3.1.3.31, 3.1.3.5, 3.1.4.16), encoded by BEST7613_2279 or BEST7613_4366.
- dCDP + ADP <=> dCMP(2-) + ATP in the intracellular. ATP:dCMP phosphotransferase (EC 2.7.4.14, 2.7.4.25, 2.7.4.-), encoded by BEST7613_2985 or BEST7613_3841.
- H(+) + dCMP(2-) + ADP <=> ATP + 2'-deoxycytidine in the intracellular. ATP:deoxycitidine 5'-phosphotransferase (EC 2.7.1.145, 2.7.1.21, 2.7.1.74, 2.7.1.76), encoded by BEST7613_0014.
- H2O + dCMP(2-) <=> 2'-deoxycytidine + phosphate in the intracellular. 2'-Deoxycytidine 5'-monophosphate phosphohydrolase (EC 3.1.3.-, 3.1.3.5), encoded by BEST7613_2279 or BEST7613_4366.
- H2O + dCDP <=> H(+) + dCMP(2-) + phosphate in the intracellular. dCDP nucleotidohydrolase (EC 3.6.1.12, 3.6.1.15, 3.6.1.19, 3.6.1.6, 3.6.1.9), encoded by BEST7613_2985 or BEST7613_3841.
- diphosphate(3-) + A 3'-phosphopolynucleotide <=> UTP (3-) + A 3'-phosphopolynucleotide in the intracellular. UTP:RNA uridylyltransferase (EC 2.7.7.48, 2.7.7.52, 2.7.7.6), encoded by BEST7613_0106 or BEST7613_0107 or BEST7613_0141 or BEST7613_2118 or BEST7613_2157 or BEST7613_2158 or BEST7613_3285 or BEST7613_5904 or BEST7613_6092 or BEST7613_6868.
- UDP + A 3'-phosphopolynucleotide <=> A 3'-phosphopolynucleotide + phosphate in the intracellular. polyribonucleotide:phosphate uridylyltransferase (EC 2.7.7.8), encoded by BEST7613_1431 or BEST7613_3385.
- A 3'-phosphopolynucleotide + CTP(3-) <=> diphosphate(3-) + A 3'-phosphopolynucleotide in the intracellular. CTP:RNA cytidylyltransferase (DNA-directed) (EC 2.7.7.48, 2.7.7.6), encoded by BEST7613_0106 or BEST7613_0107 or BEST7613_0141 or BEST7613_2118 or BEST7613_2157 or BEST7613_2158 or BEST7613_3285 or BEST7613_5904 or BEST7613_6092 or BEST7613_6868.
- CDP + A 3'-phosphopolynucleotide <=> A 3'-phosphopolynucleotide + phosphate in the intracellular. polyribonucleotide:phosphate cytidylyltransferase (EC 2.7.7.8), encoded by BEST7613_1431 or BEST7613_3385.
- H(+) + diphosphate(3-) + UMP(2-) <=> UTP (3-) + H2O in the intracellular. Uridine triphosphate pyrophosphohydrolase (EC 3.1.3.31, 3.1.4.1, 3.6.1.19, 3.6.1.23, 3.6.1.8, 3.6.1.9), encoded by BEST7613_1827 or BEST7613_5154 or BEST7613_5809.
- H(+) + UDP + ATP <=> UTP (3-) + ADP in the intracellular. ATP:UDP phosphotransferase (EC 2.7.4.6), encoded by BEST7613_3823 or BEST7613_5742.
- 2 H(+) + CTP(3-) + ADP + L-glutamate + phosphate <=> UTP (3-) + H2O + ATP + L-glutamine zwitterion in the intracellular. UTP:L-glutamine amido-ligase (ADP-forming) (EC 6.3.4.2), encoded by BEST7613_6059 or BEST7613_6867.
- H2O + 2 ATP + L-glutamine zwitterion + bicarbonate <=> 2 H(+) + carbamoyl phosphate(2-) + 2 ADP + L-glutamate + phosphate in the intracellular. hydrogen-carbonate:L-glutamine amido-ligase (ADP-forming, carbamate-phosphorylating) (EC 6.3.5.5), encoded by BEST7613_1111 or BEST7613_1112 or BEST7613_1690 or BEST7613_3267 or BEST7613_3268 or BEST7613_4509 or BEST7613_5073.
- H(+) + N-carbamoyl-L-aspartate(2-) + phosphate <=> carbamoyl phosphate(2-) + L-aspartate(1-) in the intracellular. carbamoyl-phosphate:L-aspartate carbamoyltransferase (EC 2.1.3.2), encoded by BEST7613_3265 or BEST7613_6107.
- cytidine + phosphate <=> alpha-D-ribose 1-phosphate(2-) + cytosine in the intracellular. Cytidine:orthophosphate alpha-D-ribosyltransferase (EC 2.4.2.2), encoded by BEST7613_7095.
- H2O + cytidine <=> beta-D-ribose + cytosine in the intracellular. Cytidine ribohydrolase (EC 3.2.2.1, 3.2.2.3, 3.2.2.8), encoded by BEST7613_7095.
- orotate + succinate(2-) <=> (S)-dihydroorotate + fumarate(2-) in the intracellular. (S)-dihydroorotate:fumarate oxidoreductase (EC 1.3.98.1), encoded by BEST7613_3270 or BEST7613_4582 or BEST7613_4702.
- H2O + (S)-dihydroorotate <=> H(+) + N-carbamoyl-L-aspartate(2-) in the intracellular. (S)-dihydroorotate amidohydrolase (EC 3.5.2.3), encoded by BEST7613_1732 or BEST7613_3266 or BEST7613_5800.
- orotate + a quinol <=> a quinone + (S)-dihydroorotate in the intracellular. (S)-dihydroorotate:quinone oxidoreductase (EC 1.3.5.2), encoded by BEST7613_3270 or BEST7613_4582 or BEST7613_4702.
- H(+) + NADH(2-) + orotate <=> (S)-dihydroorotate + NAD(+) in the intracellular. (S)-dihydroorotate:NAD+ oxidoreductase (EC 1.3.1.14, 1.3.3.2, 1.3.99.11), encoded by BEST7613_3270 or BEST7613_4582 or BEST7613_4702.
- H(+) + CDP + ATP <=> CTP(3-) + ADP in the intracellular. ATP:CDP phosphotransferase (EC 2.7.4.3, 2.7.4.6), encoded by BEST7613_3823 or BEST7613_5742.
- CDP + ADP <=> ATP + CMP in the intracellular. ATP:CMP phosphotransferase (EC 2.7.4.14, 2.7.4.25, 2.7.4.3), encoded by BEST7613_2985 or BEST7613_3841.
- H2O + 2',3'-cyclic UMP <=> H(+) + 3'-UMP in the intracellular. 2',3'-Cyclic UMP 3'-nucleotidohydrolase (EC 3.1.4.16), encoded by BEST7613_0774.
- H2O + 2',3'-cyclic CMP <=> H(+) + 3'-CMP in the intracellular. 2',3'-Cyclic CMP 3'-nucleotidohydrolase (EC 3.1.4.16), encoded by BEST7613_0774.